# Biosynthesis of secondary metabolites - Altererythrobacter epoxidivorans (part 3 of 3)
KEGG pathway aep01110
Organism: Altererythrobacter epoxidivorans (Prokaryotes > Bacteria > Alphaproteobacteria > Altererythrobacter)
Derived from the reference map by orthology, which does not show that the pathway is active here.

Other genes on the map
- AMC99_02227: N-carbamoylputrescine amidase [K12251; EC 3.5.1.53]

Modules complete in this genome
- Valine/isoleucine biosynthesis, pyruvate => valine / 2-oxobutanoate => isoleucine (M00019)
- Cysteine biosynthesis, serine => cysteine (M00021)
- Shikimate pathway, phosphoenolpyruvate + erythrose-4P => chorismate (M00022)
- Tryptophan biosynthesis, chorismate => tryptophan (M00023)
- Phenylalanine biosynthesis, chorismate => phenylpyruvate => phenylalanine (M00024)
- Histidine biosynthesis, PRPP => histidine (M00026)
- Tyrosine biosynthesis, chorismate => arogenate => tyrosine (M00040)
- Glyoxylate cycle (M00012)
- Threonine biosynthesis, aspartate => homoserine => threonine (M00018)
- Lycopene biosynthesis, geranylgeranyl-PP => lycopene (M00097)
- Leucine biosynthesis, 2-oxoisovalerate => 2-oxoisocaproate (M00432)
- dTDP-L-Rha biosynthesis, Glc-1P => dTDP-L-Rha (M00793)
- Zeaxanthin biosynthesis, lycopene => beta-carotene => zeaxanthin (M01045)

Related pathways
- Glycolysis / Gluconeogenesis; Citrate cycle (TCA cycle); Pentose phosphate pathway; Ascorbate and aldarate metabolism; Ubiquinone and other terpenoid-quinone biosynthesis; Arginine biosynthesis; Purine metabolism; Alanine, aspartate and glutamate metabolism; Glycine, serine and threonine metabolism; Monobactam biosynthesis; Cysteine and methionine metabolism; Valine, leucine and isoleucine degradation; Valine, leucine and isoleucine biosynthesis; Lysine biosynthesis; Carbapenem biosynthesis; Histidine metabolism; Tryptophan metabolism; Phenylalanine, tyrosine and tryptophan biosynthesis; Novobiocin biosynthesis; Cyanoamino acid metabolism; Starch and sucrose metabolism; Streptomycin biosynthesis; Polyketide sugar unit biosynthesis; Acarbose and validamycin biosynthesis; Glycerophospholipid metabolism; Glyoxylate and dicarboxylate metabolism; Butanoate metabolism; Riboflavin metabolism; Pantothenate and CoA biosynthesis; Porphyrin metabolism; Terpenoid backbone biosynthesis; Carotenoid biosynthesis; Biosynthesis of various plant secondary metabolites
